# Phospholipid Biosynthesis CL(10:0/20:1(11Z)/20:1(13Z)/20:1(11Z)) (PW757394)

Organism: Escherichia coli
Category: Metabolic

## Summary
Phospholipids are membrane components in E. coli. The major phospholipids of E. coli are phosphatidylethanolamine, phosphatidylglycerol and cardiolipin. All phospholipids contain sn-glycerol-3-phosphate esterified with fatty acids at the sn-1 and sn-2 positions. The reaction starts from a glycerone phosphate (dihydroxyacetone phosphate) produced in glycolysis. The glycerone phosphate is transformed to a sn-glycerol 3-phosphate (glycerol 3 phosphate) by NADPH driven glycerol-3-phosphate dehydrogenase. Sn-glycerol 3-phosphate is transformed to a 1-acyl-sn-glycerol 3-phosphate(1-oleyl-2-lyso-phosphatidate , 1-palmitoylglycerol 3-phosphate , 1-stearoyl-sn-glycerol 3-phosphate). This can be achieve by a sn-glycerol-3-phosphate 1-0-acyltransferase that interacts either with a long-chain acyl-CoA or with an acyl-[acp]. The 1-acyl-sn-glycerol 3-phosphate is transformed into a 1,2-diacyl-sn-glycerol 3-phosphate through a 1-acylglycerol-3-phosphate O-acyltransferase. This compound is then converted into a CPD-diacylglycerol through a CTP (phosphatidate cytididyltransferase. CPD-diacylglycerol can be transformed either to a L-1-phosphatidylserine or a L-1-phosphatidylglycerol-phosphate through a phosphatidylserine synthase or a phosphatidylglycerophosphate synthase respectively. The L-1-phosphatidylserine transforms into L-1-phosphatidylethanolamine through a phosphatidylserine decarboxylase, o the other hand L-1-phosphatidylglycerol-phosphate gets transformed into a L-1-phosphatidyl-glycerol through a phosphatidylglycerophosphatase. These 2 products combines produce a cardiolipin and a ethanolamine. The L-1 phosphatidyl-glycerol can also interact with cardiolipin synthase resulting in a glycerol and a cardiolipin.

## References
PMID 26443744